modelKMX_Glucoseoxidase (edkerk/pcSecYeastSpecies): Reactions with no subsystem (part 67 of 106)
Organism: an organism or community that the file does not name
17130 reactions and 738 genes.

14848. r_KLMA_10559_peptide_translation
   1281 ATP + 2562 H2O + 1281 GTP + 39 Val-tRNA(Val) + 42 Ile-tRNA(Ile) + 56 Leu-tRNA(Leu) + 14 Trp-tRNA(Trp) + 14 Met-tRNA(Met) + 3 Cys-tRNA(Cys) + 19 His-tRNA(His) + 22 Tyr-tRNA(Tyr) + 26 Ala-tRNA(Ala) + 33 Asn-tRNA(Asn) + 19 Gln-tRNA(Gln) + 30 Gly-tRNA(Gly) + 37 Lys-tRNA(Lys) + 32 Phe-tRNA(Phe) + 43 Pro-tRNA(Pro) + 57 Ser-tRNA(Ser) + 46 Thr-tRNA(Thr) + 57 Asp-tRNA(Asp) + 22 s_0428 + 29 s_0748 -> 2562 H+ + 1281 ADP + 2562 phosphate + 1281 GDP + 39 tRNA(Val), cytoplasmic + 42 tRNA(Ile), cytoplasmic + 56 tRNA(Leu), cytoplasmic + 14 tRNA(Trp), cytoplasmic + 14 tRNA(Met), cytoplasmic + 3 tRNA(Cys), cytoplasmic + 19 tRNA(His), cytoplasmic + 22 tRNA(Tyr), cytoplasmic + 26 tRNA(Ala), cytoplasmic + 33 tRNA(Asn), cytoplasmic + 19 tRNA(Gln), cytoplasmic + 30 tRNA(Gly), cytoplasmic + 37 tRNA(Lys), cytoplasmic + 32 tRNA(Phe), cytoplasmic + 43 tRNA(Pro), cytoplasmic + 57 tRNA(Ser), cytoplasmic + 46 tRNA(Thr), cytoplasmic + 57 tRNA(Asp), cytoplasmic + KLMA 10559 peptide + 22 s_1583 + 29 s_1591  (cytoplasm)

14849. r_KLMA_10564_peptide_translation
   889 ATP + 1778 H2O + 889 GTP + 31 Val-tRNA(Val) + 20 Ile-tRNA(Ile) + 51 Leu-tRNA(Leu) + 8 Trp-tRNA(Trp) + 11 Met-tRNA(Met) + 10 Cys-tRNA(Cys) + 9 His-tRNA(His) + 12 Tyr-tRNA(Tyr) + 8 Ala-tRNA(Ala) + 22 Asn-tRNA(Asn) + 21 Gln-tRNA(Gln) + 27 Gly-tRNA(Gly) + 32 Lys-tRNA(Lys) + 20 Phe-tRNA(Phe) + 22 Pro-tRNA(Pro) + 24 Ser-tRNA(Ser) + 33 Thr-tRNA(Thr) + 26 Asp-tRNA(Asp) + 24 s_0428 + 33 s_0748 -> 1778 H+ + 889 ADP + 1778 phosphate + 889 GDP + 31 tRNA(Val), cytoplasmic + 20 tRNA(Ile), cytoplasmic + 51 tRNA(Leu), cytoplasmic + 8 tRNA(Trp), cytoplasmic + 11 tRNA(Met), cytoplasmic + 10 tRNA(Cys), cytoplasmic + 9 tRNA(His), cytoplasmic + 12 tRNA(Tyr), cytoplasmic + 8 tRNA(Ala), cytoplasmic + 22 tRNA(Asn), cytoplasmic + 21 tRNA(Gln), cytoplasmic + 27 tRNA(Gly), cytoplasmic + 32 tRNA(Lys), cytoplasmic + 20 tRNA(Phe), cytoplasmic + 22 tRNA(Pro), cytoplasmic + 24 tRNA(Ser), cytoplasmic + 33 tRNA(Thr), cytoplasmic + 26 tRNA(Asp), cytoplasmic + KLMA 10564 peptide + 24 s_1583 + 33 s_1591  (cytoplasm)

14850. r_KLMA_10581_peptide_translation
   617 ATP + 1234 H2O + 617 GTP + 17 Val-tRNA(Val) + 21 Ile-tRNA(Ile) + 27 Leu-tRNA(Leu) + 3 Trp-tRNA(Trp) + 9 Met-tRNA(Met) + 4 Cys-tRNA(Cys) + 9 His-tRNA(His) + 11 Tyr-tRNA(Tyr) + 15 Ala-tRNA(Ala) + 23 Asn-tRNA(Asn) + 12 Gln-tRNA(Gln) + 22 Gly-tRNA(Gly) + 23 Lys-tRNA(Lys) + 17 Phe-tRNA(Phe) + 9 Pro-tRNA(Pro) + 21 Ser-tRNA(Ser) + 20 Thr-tRNA(Thr) + 15 Asp-tRNA(Asp) + 10 s_0428 + 20 s_0748 -> 1234 H+ + 617 ADP + 1234 phosphate + 617 GDP + 17 tRNA(Val), cytoplasmic + 21 tRNA(Ile), cytoplasmic + 27 tRNA(Leu), cytoplasmic + 3 tRNA(Trp), cytoplasmic + 9 tRNA(Met), cytoplasmic + 4 tRNA(Cys), cytoplasmic + 9 tRNA(His), cytoplasmic + 11 tRNA(Tyr), cytoplasmic + 15 tRNA(Ala), cytoplasmic + 23 tRNA(Asn), cytoplasmic + 12 tRNA(Gln), cytoplasmic + 22 tRNA(Gly), cytoplasmic + 23 tRNA(Lys), cytoplasmic + 17 tRNA(Phe), cytoplasmic + 9 tRNA(Pro), cytoplasmic + 21 tRNA(Ser), cytoplasmic + 20 tRNA(Thr), cytoplasmic + 15 tRNA(Asp), cytoplasmic + KLMA 10581 peptide + 10 s_1583 + 20 s_1591  (cytoplasm)

14851. r_KLMA_10587_peptide_translation
   453 ATP + 906 H2O + 453 GTP + 16 Val-tRNA(Val) + 20 Ile-tRNA(Ile) + 21 Leu-tRNA(Leu) + 4 Met-tRNA(Met) + Cys-tRNA(Cys) + His-tRNA(His) + 8 Tyr-tRNA(Tyr) + 20 Ala-tRNA(Ala) + 11 Asn-tRNA(Asn) + 6 Gln-tRNA(Gln) + 18 Gly-tRNA(Gly) + 16 Lys-tRNA(Lys) + 12 Phe-tRNA(Phe) + 6 Pro-tRNA(Pro) + 14 Ser-tRNA(Ser) + 10 Thr-tRNA(Thr) + 11 Asp-tRNA(Asp) + 12 s_0428 + 19 s_0748 -> 906 H+ + 453 ADP + 906 phosphate + 453 GDP + 16 tRNA(Val), cytoplasmic + 20 tRNA(Ile), cytoplasmic + 21 tRNA(Leu), cytoplasmic + 4 tRNA(Met), cytoplasmic + tRNA(Cys), cytoplasmic + tRNA(His), cytoplasmic + 8 tRNA(Tyr), cytoplasmic + 20 tRNA(Ala), cytoplasmic + 11 tRNA(Asn), cytoplasmic + 6 tRNA(Gln), cytoplasmic + 18 tRNA(Gly), cytoplasmic + 16 tRNA(Lys), cytoplasmic + 12 tRNA(Phe), cytoplasmic + 6 tRNA(Pro), cytoplasmic + 14 tRNA(Ser), cytoplasmic + 10 tRNA(Thr), cytoplasmic + 11 tRNA(Asp), cytoplasmic + KLMA 10587 peptide + 12 s_1583 + 19 s_1591  (cytoplasm)

14852. r_KLMA_10592_peptide_translation
   811 ATP + 1622 H2O + 811 GTP + 29 Val-tRNA(Val) + 19 Ile-tRNA(Ile) + 32 Leu-tRNA(Leu) + 3 Trp-tRNA(Trp) + 5 Met-tRNA(Met) + Cys-tRNA(Cys) + 8 His-tRNA(His) + 19 Tyr-tRNA(Tyr) + 41 Ala-tRNA(Ala) + 17 Asn-tRNA(Asn) + 13 Gln-tRNA(Gln) + 36 Gly-tRNA(Gly) + 23 Lys-tRNA(Lys) + 19 Phe-tRNA(Phe) + 21 Pro-tRNA(Pro) + 26 Ser-tRNA(Ser) + 18 Thr-tRNA(Thr) + 21 Asp-tRNA(Asp) + 22 s_0428 + 32 s_0748 -> 1622 H+ + 811 ADP + 1622 phosphate + 811 GDP + 29 tRNA(Val), cytoplasmic + 19 tRNA(Ile), cytoplasmic + 32 tRNA(Leu), cytoplasmic + 3 tRNA(Trp), cytoplasmic + 5 tRNA(Met), cytoplasmic + tRNA(Cys), cytoplasmic + 8 tRNA(His), cytoplasmic + 19 tRNA(Tyr), cytoplasmic + 41 tRNA(Ala), cytoplasmic + 17 tRNA(Asn), cytoplasmic + 13 tRNA(Gln), cytoplasmic + 36 tRNA(Gly), cytoplasmic + 23 tRNA(Lys), cytoplasmic + 19 tRNA(Phe), cytoplasmic + 21 tRNA(Pro), cytoplasmic + 26 tRNA(Ser), cytoplasmic + 18 tRNA(Thr), cytoplasmic + 21 tRNA(Asp), cytoplasmic + KLMA 10592 peptide + 22 s_1583 + 32 s_1591  (cytoplasm)

14853. r_KLMA_10598_peptide_translation
   467 ATP + 934 H2O + 467 GTP + 11 Val-tRNA(Val) + 28 Ile-tRNA(Ile) + 33 Leu-tRNA(Leu) + 9 Trp-tRNA(Trp) + 8 Met-tRNA(Met) + 2 Cys-tRNA(Cys) + 4 His-tRNA(His) + 12 Tyr-tRNA(Tyr) + 13 Ala-tRNA(Ala) + 8 Asn-tRNA(Asn) + 8 Gln-tRNA(Gln) + 15 Gly-tRNA(Gly) + 9 Lys-tRNA(Lys) + 18 Phe-tRNA(Phe) + 9 Pro-tRNA(Pro) + 8 Ser-tRNA(Ser) + 11 Thr-tRNA(Thr) + 9 Asp-tRNA(Asp) + 11 s_0428 + 7 s_0748 -> 934 H+ + 467 ADP + 934 phosphate + 467 GDP + 11 tRNA(Val), cytoplasmic + 28 tRNA(Ile), cytoplasmic + 33 tRNA(Leu), cytoplasmic + 9 tRNA(Trp), cytoplasmic + 8 tRNA(Met), cytoplasmic + 2 tRNA(Cys), cytoplasmic + 4 tRNA(His), cytoplasmic + 12 tRNA(Tyr), cytoplasmic + 13 tRNA(Ala), cytoplasmic + 8 tRNA(Asn), cytoplasmic + 8 tRNA(Gln), cytoplasmic + 15 tRNA(Gly), cytoplasmic + 9 tRNA(Lys), cytoplasmic + 18 tRNA(Phe), cytoplasmic + 9 tRNA(Pro), cytoplasmic + 8 tRNA(Ser), cytoplasmic + 11 tRNA(Thr), cytoplasmic + 9 tRNA(Asp), cytoplasmic + KLMA 10598 peptide + 11 s_1583 + 7 s_1591  (cytoplasm)

14854. r_KLMA_10599_peptide_translation
   1127 ATP + 2254 H2O + 1127 GTP + 33 Val-tRNA(Val) + 40 Ile-tRNA(Ile) + 57 Leu-tRNA(Leu) + 4 Trp-tRNA(Trp) + 15 Met-tRNA(Met) + 10 Cys-tRNA(Cys) + 11 His-tRNA(His) + 24 Tyr-tRNA(Tyr) + 34 Ala-tRNA(Ala) + 15 Asn-tRNA(Asn) + 14 Gln-tRNA(Gln) + 41 Gly-tRNA(Gly) + 38 Lys-tRNA(Lys) + 29 Phe-tRNA(Phe) + 30 Pro-tRNA(Pro) + 38 Ser-tRNA(Ser) + 31 Thr-tRNA(Thr) + 33 Asp-tRNA(Asp) + 35 s_0428 + 31 s_0748 -> 2254 H+ + 1127 ADP + 2254 phosphate + 1127 GDP + 33 tRNA(Val), cytoplasmic + 40 tRNA(Ile), cytoplasmic + 57 tRNA(Leu), cytoplasmic + 4 tRNA(Trp), cytoplasmic + 15 tRNA(Met), cytoplasmic + 10 tRNA(Cys), cytoplasmic + 11 tRNA(His), cytoplasmic + 24 tRNA(Tyr), cytoplasmic + 34 tRNA(Ala), cytoplasmic + 15 tRNA(Asn), cytoplasmic + 14 tRNA(Gln), cytoplasmic + 41 tRNA(Gly), cytoplasmic + 38 tRNA(Lys), cytoplasmic + 29 tRNA(Phe), cytoplasmic + 30 tRNA(Pro), cytoplasmic + 38 tRNA(Ser), cytoplasmic + 31 tRNA(Thr), cytoplasmic + 33 tRNA(Asp), cytoplasmic + KLMA 10599 peptide + 35 s_1583 + 31 s_1591  (cytoplasm)

14855. r_KLMA_10621_peptide_translation
   1187 ATP + 2374 H2O + 1187 GTP + 43 Val-tRNA(Val) + 38 Ile-tRNA(Ile) + 56 Leu-tRNA(Leu) + 4 Trp-tRNA(Trp) + 13 Met-tRNA(Met) + 11 Cys-tRNA(Cys) + 9 His-tRNA(His) + 14 Tyr-tRNA(Tyr) + 48 Ala-tRNA(Ala) + 25 Asn-tRNA(Asn) + 14 Gln-tRNA(Gln) + 42 Gly-tRNA(Gly) + 51 Lys-tRNA(Lys) + 19 Phe-tRNA(Phe) + 28 Pro-tRNA(Pro) + 50 Ser-tRNA(Ser) + 26 Thr-tRNA(Thr) + 37 Asp-tRNA(Asp) + 25 s_0428 + 40 s_0748 -> 2374 H+ + 1187 ADP + 2374 phosphate + 1187 GDP + 43 tRNA(Val), cytoplasmic + 38 tRNA(Ile), cytoplasmic + 56 tRNA(Leu), cytoplasmic + 4 tRNA(Trp), cytoplasmic + 13 tRNA(Met), cytoplasmic + 11 tRNA(Cys), cytoplasmic + 9 tRNA(His), cytoplasmic + 14 tRNA(Tyr), cytoplasmic + 48 tRNA(Ala), cytoplasmic + 25 tRNA(Asn), cytoplasmic + 14 tRNA(Gln), cytoplasmic + 42 tRNA(Gly), cytoplasmic + 51 tRNA(Lys), cytoplasmic + 19 tRNA(Phe), cytoplasmic + 28 tRNA(Pro), cytoplasmic + 50 tRNA(Ser), cytoplasmic + 26 tRNA(Thr), cytoplasmic + 37 tRNA(Asp), cytoplasmic + KLMA 10621 peptide + 25 s_1583 + 40 s_1591  (cytoplasm)

14856. r_KLMA_10626_peptide_translation
   925 ATP + 1850 H2O + 925 GTP + 29 Val-tRNA(Val) + 29 Ile-tRNA(Ile) + 34 Leu-tRNA(Leu) + 5 Trp-tRNA(Trp) + 12 Met-tRNA(Met) + 9 Cys-tRNA(Cys) + 16 His-tRNA(His) + 15 Tyr-tRNA(Tyr) + 15 Ala-tRNA(Ala) + 23 Asn-tRNA(Asn) + 18 Gln-tRNA(Gln) + 20 Gly-tRNA(Gly) + 41 Lys-tRNA(Lys) + 27 Phe-tRNA(Phe) + 22 Pro-tRNA(Pro) + 36 Ser-tRNA(Ser) + 25 Thr-tRNA(Thr) + 32 Asp-tRNA(Asp) + 24 s_0428 + 30 s_0748 -> 1850 H+ + 925 ADP + 1850 phosphate + 925 GDP + 29 tRNA(Val), cytoplasmic + 29 tRNA(Ile), cytoplasmic + 34 tRNA(Leu), cytoplasmic + 5 tRNA(Trp), cytoplasmic + 12 tRNA(Met), cytoplasmic + 9 tRNA(Cys), cytoplasmic + 16 tRNA(His), cytoplasmic + 15 tRNA(Tyr), cytoplasmic + 15 tRNA(Ala), cytoplasmic + 23 tRNA(Asn), cytoplasmic + 18 tRNA(Gln), cytoplasmic + 20 tRNA(Gly), cytoplasmic + 41 tRNA(Lys), cytoplasmic + 27 tRNA(Phe), cytoplasmic + 22 tRNA(Pro), cytoplasmic + 36 tRNA(Ser), cytoplasmic + 25 tRNA(Thr), cytoplasmic + 32 tRNA(Asp), cytoplasmic + KLMA 10626 peptide + 24 s_1583 + 30 s_1591  (cytoplasm)

14857. r_KLMA_10633_peptide_translation
   725 ATP + 1450 H2O + 725 GTP + 25 Val-tRNA(Val) + 27 Ile-tRNA(Ile) + 32 Leu-tRNA(Leu) + 3 Trp-tRNA(Trp) + 7 Met-tRNA(Met) + 7 Cys-tRNA(Cys) + 13 His-tRNA(His) + 11 Tyr-tRNA(Tyr) + 35 Ala-tRNA(Ala) + 13 Asn-tRNA(Asn) + 10 Gln-tRNA(Gln) + 19 Gly-tRNA(Gly) + 30 Lys-tRNA(Lys) + 15 Phe-tRNA(Phe) + 24 Pro-tRNA(Pro) + 22 Ser-tRNA(Ser) + 22 Thr-tRNA(Thr) + 16 Asp-tRNA(Asp) + 6 s_0428 + 25 s_0748 -> 1450 H+ + 725 ADP + 1450 phosphate + 725 GDP + 25 tRNA(Val), cytoplasmic + 27 tRNA(Ile), cytoplasmic + 32 tRNA(Leu), cytoplasmic + 3 tRNA(Trp), cytoplasmic + 7 tRNA(Met), cytoplasmic + 7 tRNA(Cys), cytoplasmic + 13 tRNA(His), cytoplasmic + 11 tRNA(Tyr), cytoplasmic + 35 tRNA(Ala), cytoplasmic + 13 tRNA(Asn), cytoplasmic + 10 tRNA(Gln), cytoplasmic + 19 tRNA(Gly), cytoplasmic + 30 tRNA(Lys), cytoplasmic + 15 tRNA(Phe), cytoplasmic + 24 tRNA(Pro), cytoplasmic + 22 tRNA(Ser), cytoplasmic + 22 tRNA(Thr), cytoplasmic + 16 tRNA(Asp), cytoplasmic + KLMA 10633 peptide + 6 s_1583 + 25 s_1591  (cytoplasm)

14858. r_KLMA_10635_peptide_translation
   1105 ATP + 2210 H2O + 1105 GTP + 39 Val-tRNA(Val) + 48 Ile-tRNA(Ile) + 56 Leu-tRNA(Leu) + 10 Trp-tRNA(Trp) + 19 Met-tRNA(Met) + 10 Cys-tRNA(Cys) + 14 His-tRNA(His) + 17 Tyr-tRNA(Tyr) + 40 Ala-tRNA(Ala) + 23 Asn-tRNA(Asn) + 12 Gln-tRNA(Gln) + 35 Gly-tRNA(Gly) + 35 Lys-tRNA(Lys) + 40 Phe-tRNA(Phe) + 17 Pro-tRNA(Pro) + 42 Ser-tRNA(Ser) + 29 Thr-tRNA(Thr) + 25 Asp-tRNA(Asp) + 18 s_0428 + 23 s_0748 -> 2210 H+ + 1105 ADP + 2210 phosphate + 1105 GDP + 39 tRNA(Val), cytoplasmic + 48 tRNA(Ile), cytoplasmic + 56 tRNA(Leu), cytoplasmic + 10 tRNA(Trp), cytoplasmic + 19 tRNA(Met), cytoplasmic + 10 tRNA(Cys), cytoplasmic + 14 tRNA(His), cytoplasmic + 17 tRNA(Tyr), cytoplasmic + 40 tRNA(Ala), cytoplasmic + 23 tRNA(Asn), cytoplasmic + 12 tRNA(Gln), cytoplasmic + 35 tRNA(Gly), cytoplasmic + 35 tRNA(Lys), cytoplasmic + 40 tRNA(Phe), cytoplasmic + 17 tRNA(Pro), cytoplasmic + 42 tRNA(Ser), cytoplasmic + 29 tRNA(Thr), cytoplasmic + 25 tRNA(Asp), cytoplasmic + KLMA 10635 peptide + 18 s_1583 + 23 s_1591  (cytoplasm)

14859. r_KLMA_10640_peptide_translation
   787 ATP + 1574 H2O + 787 GTP + 29 Val-tRNA(Val) + 22 Ile-tRNA(Ile) + 33 Leu-tRNA(Leu) + 6 Trp-tRNA(Trp) + 10 Met-tRNA(Met) + 9 Cys-tRNA(Cys) + 10 His-tRNA(His) + 13 Tyr-tRNA(Tyr) + 27 Ala-tRNA(Ala) + 13 Asn-tRNA(Asn) + 13 Gln-tRNA(Gln) + 29 Gly-tRNA(Gly) + 18 Lys-tRNA(Lys) + 25 Phe-tRNA(Phe) + 16 Pro-tRNA(Pro) + 31 Ser-tRNA(Ser) + 21 Thr-tRNA(Thr) + 25 Asp-tRNA(Asp) + 20 s_0428 + 23 s_0748 -> 1574 H+ + 787 ADP + 1574 phosphate + 787 GDP + 29 tRNA(Val), cytoplasmic + 22 tRNA(Ile), cytoplasmic + 33 tRNA(Leu), cytoplasmic + 6 tRNA(Trp), cytoplasmic + 10 tRNA(Met), cytoplasmic + 9 tRNA(Cys), cytoplasmic + 10 tRNA(His), cytoplasmic + 13 tRNA(Tyr), cytoplasmic + 27 tRNA(Ala), cytoplasmic + 13 tRNA(Asn), cytoplasmic + 13 tRNA(Gln), cytoplasmic + 29 tRNA(Gly), cytoplasmic + 18 tRNA(Lys), cytoplasmic + 25 tRNA(Phe), cytoplasmic + 16 tRNA(Pro), cytoplasmic + 31 tRNA(Ser), cytoplasmic + 21 tRNA(Thr), cytoplasmic + 25 tRNA(Asp), cytoplasmic + KLMA 10640 peptide + 20 s_1583 + 23 s_1591  (cytoplasm)

14860. r_KLMA_10649_peptide_translation
   1125 ATP + 2250 H2O + 1125 GTP + 41 Val-tRNA(Val) + 39 Ile-tRNA(Ile) + 49 Leu-tRNA(Leu) + 4 Trp-tRNA(Trp) + 13 Met-tRNA(Met) + 8 Cys-tRNA(Cys) + 13 His-tRNA(His) + 17 Tyr-tRNA(Tyr) + 32 Ala-tRNA(Ala) + 29 Asn-tRNA(Asn) + 18 Gln-tRNA(Gln) + 46 Gly-tRNA(Gly) + 47 Lys-tRNA(Lys) + 21 Phe-tRNA(Phe) + 19 Pro-tRNA(Pro) + 43 Ser-tRNA(Ser) + 35 Thr-tRNA(Thr) + 38 Asp-tRNA(Asp) + 18 s_0428 + 32 s_0748 -> 2250 H+ + 1125 ADP + 2250 phosphate + 1125 GDP + 41 tRNA(Val), cytoplasmic + 39 tRNA(Ile), cytoplasmic + 49 tRNA(Leu), cytoplasmic + 4 tRNA(Trp), cytoplasmic + 13 tRNA(Met), cytoplasmic + 8 tRNA(Cys), cytoplasmic + 13 tRNA(His), cytoplasmic + 17 tRNA(Tyr), cytoplasmic + 32 tRNA(Ala), cytoplasmic + 29 tRNA(Asn), cytoplasmic + 18 tRNA(Gln), cytoplasmic + 46 tRNA(Gly), cytoplasmic + 47 tRNA(Lys), cytoplasmic + 21 tRNA(Phe), cytoplasmic + 19 tRNA(Pro), cytoplasmic + 43 tRNA(Ser), cytoplasmic + 35 tRNA(Thr), cytoplasmic + 38 tRNA(Asp), cytoplasmic + KLMA 10649 peptide + 18 s_1583 + 32 s_1591  (cytoplasm)

14861. r_KLMA_10653_peptide_translation
   2925 ATP + 5850 H2O + 2925 GTP + 91 Val-tRNA(Val) + 89 Ile-tRNA(Ile) + 140 Leu-tRNA(Leu) + 18 Trp-tRNA(Trp) + 43 Met-tRNA(Met) + 25 Cys-tRNA(Cys) + 19 His-tRNA(His) + 80 Tyr-tRNA(Tyr) + 107 Ala-tRNA(Ala) + 51 Asn-tRNA(Asn) + 51 Gln-tRNA(Gln) + 98 Gly-tRNA(Gly) + 85 Lys-tRNA(Lys) + 90 Phe-tRNA(Phe) + 46 Pro-tRNA(Pro) + 124 Ser-tRNA(Ser) + 91 Thr-tRNA(Thr) + 59 Asp-tRNA(Asp) + 68 s_0428 + 87 s_0748 -> 5850 H+ + 2925 ADP + 5850 phosphate + 2925 GDP + 91 tRNA(Val), cytoplasmic + 89 tRNA(Ile), cytoplasmic + 140 tRNA(Leu), cytoplasmic + 18 tRNA(Trp), cytoplasmic + 43 tRNA(Met), cytoplasmic + 25 tRNA(Cys), cytoplasmic + 19 tRNA(His), cytoplasmic + 80 tRNA(Tyr), cytoplasmic + 107 tRNA(Ala), cytoplasmic + 51 tRNA(Asn), cytoplasmic + 51 tRNA(Gln), cytoplasmic + 98 tRNA(Gly), cytoplasmic + 85 tRNA(Lys), cytoplasmic + 90 tRNA(Phe), cytoplasmic + 46 tRNA(Pro), cytoplasmic + 124 tRNA(Ser), cytoplasmic + 91 tRNA(Thr), cytoplasmic + 59 tRNA(Asp), cytoplasmic + KLMA 10653 peptide + 68 s_1583 + 87 s_1591  (cytoplasm)

14862. r_KLMA_10654_peptide_translation
   1251 ATP + 2502 H2O + 1251 GTP + 45 Val-tRNA(Val) + 43 Ile-tRNA(Ile) + 56 Leu-tRNA(Leu) + 22 Trp-tRNA(Trp) + 18 Met-tRNA(Met) + 9 Cys-tRNA(Cys) + 9 His-tRNA(His) + 33 Tyr-tRNA(Tyr) + 54 Ala-tRNA(Ala) + 26 Asn-tRNA(Asn) + 15 Gln-tRNA(Gln) + 34 Gly-tRNA(Gly) + 25 Lys-tRNA(Lys) + 45 Phe-tRNA(Phe) + 21 Pro-tRNA(Pro) + 68 Ser-tRNA(Ser) + 29 Thr-tRNA(Thr) + 25 Asp-tRNA(Asp) + 27 s_0428 + 21 s_0748 -> 2502 H+ + 1251 ADP + 2502 phosphate + 1251 GDP + 45 tRNA(Val), cytoplasmic + 43 tRNA(Ile), cytoplasmic + 56 tRNA(Leu), cytoplasmic + 22 tRNA(Trp), cytoplasmic + 18 tRNA(Met), cytoplasmic + 9 tRNA(Cys), cytoplasmic + 9 tRNA(His), cytoplasmic + 33 tRNA(Tyr), cytoplasmic + 54 tRNA(Ala), cytoplasmic + 26 tRNA(Asn), cytoplasmic + 15 tRNA(Gln), cytoplasmic + 34 tRNA(Gly), cytoplasmic + 25 tRNA(Lys), cytoplasmic + 45 tRNA(Phe), cytoplasmic + 21 tRNA(Pro), cytoplasmic + 68 tRNA(Ser), cytoplasmic + 29 tRNA(Thr), cytoplasmic + 25 tRNA(Asp), cytoplasmic + KLMA 10654 peptide + 27 s_1583 + 21 s_1591  (cytoplasm)

14863. r_KLMA_10655_peptide_translation
   3137 ATP + 6274 H2O + 3137 GTP + 96 Val-tRNA(Val) + 79 Ile-tRNA(Ile) + 138 Leu-tRNA(Leu) + 25 Trp-tRNA(Trp) + 48 Met-tRNA(Met) + 34 Cys-tRNA(Cys) + 38 His-tRNA(His) + 71 Tyr-tRNA(Tyr) + 107 Ala-tRNA(Ala) + 57 Asn-tRNA(Asn) + 62 Gln-tRNA(Gln) + 101 Gly-tRNA(Gly) + 92 Lys-tRNA(Lys) + 89 Phe-tRNA(Phe) + 66 Pro-tRNA(Pro) + 124 Ser-tRNA(Ser) + 95 Thr-tRNA(Thr) + 79 Asp-tRNA(Asp) + 78 s_0428 + 89 s_0748 -> 6274 H+ + 3137 ADP + 6274 phosphate + 3137 GDP + 96 tRNA(Val), cytoplasmic + 79 tRNA(Ile), cytoplasmic + 138 tRNA(Leu), cytoplasmic + 25 tRNA(Trp), cytoplasmic + 48 tRNA(Met), cytoplasmic + 34 tRNA(Cys), cytoplasmic + 38 tRNA(His), cytoplasmic + 71 tRNA(Tyr), cytoplasmic + 107 tRNA(Ala), cytoplasmic + 57 tRNA(Asn), cytoplasmic + 62 tRNA(Gln), cytoplasmic + 101 tRNA(Gly), cytoplasmic + 92 tRNA(Lys), cytoplasmic + 89 tRNA(Phe), cytoplasmic + 66 tRNA(Pro), cytoplasmic + 124 tRNA(Ser), cytoplasmic + 95 tRNA(Thr), cytoplasmic + 79 tRNA(Asp), cytoplasmic + KLMA 10655 peptide + 78 s_1583 + 89 s_1591  (cytoplasm)

14864. r_KLMA_10656_peptide_translation
   2343 ATP + 4686 H2O + 2343 GTP + 71 Val-tRNA(Val) + 83 Ile-tRNA(Ile) + 107 Leu-tRNA(Leu) + 17 Trp-tRNA(Trp) + 30 Met-tRNA(Met) + 20 Cys-tRNA(Cys) + 25 His-tRNA(His) + 46 Tyr-tRNA(Tyr) + 70 Ala-tRNA(Ala) + 56 Asn-tRNA(Asn) + 37 Gln-tRNA(Gln) + 59 Gly-tRNA(Gly) + 78 Lys-tRNA(Lys) + 54 Phe-tRNA(Phe) + 61 Pro-tRNA(Pro) + 101 Ser-tRNA(Ser) + 70 Thr-tRNA(Thr) + 76 Asp-tRNA(Asp) + 52 s_0428 + 58 s_0748 -> 4686 H+ + 2343 ADP + 4686 phosphate + 2343 GDP + 71 tRNA(Val), cytoplasmic + 83 tRNA(Ile), cytoplasmic + 107 tRNA(Leu), cytoplasmic + 17 tRNA(Trp), cytoplasmic + 30 tRNA(Met), cytoplasmic + 20 tRNA(Cys), cytoplasmic + 25 tRNA(His), cytoplasmic + 46 tRNA(Tyr), cytoplasmic + 70 tRNA(Ala), cytoplasmic + 56 tRNA(Asn), cytoplasmic + 37 tRNA(Gln), cytoplasmic + 59 tRNA(Gly), cytoplasmic + 78 tRNA(Lys), cytoplasmic + 54 tRNA(Phe), cytoplasmic + 61 tRNA(Pro), cytoplasmic + 101 tRNA(Ser), cytoplasmic + 70 tRNA(Thr), cytoplasmic + 76 tRNA(Asp), cytoplasmic + KLMA 10656 peptide + 52 s_1583 + 58 s_1591  (cytoplasm)

14865. r_KLMA_10658_peptide_translation
   1833 ATP + 3666 H2O + 1833 GTP + 53 Val-tRNA(Val) + 54 Ile-tRNA(Ile) + 83 Leu-tRNA(Leu) + 15 Trp-tRNA(Trp) + 28 Met-tRNA(Met) + 14 Cys-tRNA(Cys) + 19 His-tRNA(His) + 45 Tyr-tRNA(Tyr) + 62 Ala-tRNA(Ala) + 46 Asn-tRNA(Asn) + 35 Gln-tRNA(Gln) + 43 Gly-tRNA(Gly) + 52 Lys-tRNA(Lys) + 51 Phe-tRNA(Phe) + 44 Pro-tRNA(Pro) + 74 Ser-tRNA(Ser) + 53 Thr-tRNA(Thr) + 45 Asp-tRNA(Asp) + 47 s_0428 + 53 s_0748 -> 3666 H+ + 1833 ADP + 3666 phosphate + 1833 GDP + 53 tRNA(Val), cytoplasmic + 54 tRNA(Ile), cytoplasmic + 83 tRNA(Leu), cytoplasmic + 15 tRNA(Trp), cytoplasmic + 28 tRNA(Met), cytoplasmic + 14 tRNA(Cys), cytoplasmic + 19 tRNA(His), cytoplasmic + 45 tRNA(Tyr), cytoplasmic + 62 tRNA(Ala), cytoplasmic + 46 tRNA(Asn), cytoplasmic + 35 tRNA(Gln), cytoplasmic + 43 tRNA(Gly), cytoplasmic + 52 tRNA(Lys), cytoplasmic + 51 tRNA(Phe), cytoplasmic + 44 tRNA(Pro), cytoplasmic + 74 tRNA(Ser), cytoplasmic + 53 tRNA(Thr), cytoplasmic + 45 tRNA(Asp), cytoplasmic + KLMA 10658 peptide + 47 s_1583 + 53 s_1591  (cytoplasm)

14866. r_KLMA_10663_peptide_translation
   307 ATP + 614 H2O + 307 GTP + 11 Val-tRNA(Val) + 10 Ile-tRNA(Ile) + 16 Leu-tRNA(Leu) + 3 Trp-tRNA(Trp) + 3 Met-tRNA(Met) + Cys-tRNA(Cys) + 2 His-tRNA(His) + 5 Tyr-tRNA(Tyr) + 12 Ala-tRNA(Ala) + 5 Asn-tRNA(Asn) + 5 Gln-tRNA(Gln) + 12 Gly-tRNA(Gly) + 13 Lys-tRNA(Lys) + 6 Phe-tRNA(Phe) + 7 Pro-tRNA(Pro) + 8 Ser-tRNA(Ser) + 8 Thr-tRNA(Thr) + 9 Asp-tRNA(Asp) + 7 s_0428 + 10 s_0748 -> 614 H+ + 307 ADP + 614 phosphate + 307 GDP + 11 tRNA(Val), cytoplasmic + 10 tRNA(Ile), cytoplasmic + 16 tRNA(Leu), cytoplasmic + 3 tRNA(Trp), cytoplasmic + 3 tRNA(Met), cytoplasmic + tRNA(Cys), cytoplasmic + 2 tRNA(His), cytoplasmic + 5 tRNA(Tyr), cytoplasmic + 12 tRNA(Ala), cytoplasmic + 5 tRNA(Asn), cytoplasmic + 5 tRNA(Gln), cytoplasmic + 12 tRNA(Gly), cytoplasmic + 13 tRNA(Lys), cytoplasmic + 6 tRNA(Phe), cytoplasmic + 7 tRNA(Pro), cytoplasmic + 8 tRNA(Ser), cytoplasmic + 8 tRNA(Thr), cytoplasmic + 9 tRNA(Asp), cytoplasmic + KLMA 10663 peptide + 7 s_1583 + 10 s_1591  (cytoplasm)

14867. r_KLMA_10670_peptide_translation
   1113 ATP + 2226 H2O + 1113 GTP + 39 Val-tRNA(Val) + 30 Ile-tRNA(Ile) + 51 Leu-tRNA(Leu) + Trp-tRNA(Trp) + 11 Met-tRNA(Met) + 3 Cys-tRNA(Cys) + 13 His-tRNA(His) + 16 Tyr-tRNA(Tyr) + 42 Ala-tRNA(Ala) + 16 Asn-tRNA(Asn) + 26 Gln-tRNA(Gln) + 32 Gly-tRNA(Gly) + 45 Lys-tRNA(Lys) + 28 Phe-tRNA(Phe) + 24 Pro-tRNA(Pro) + 28 Ser-tRNA(Ser) + 25 Thr-tRNA(Thr) + 29 Asp-tRNA(Asp) + 35 s_0428 + 62 s_0748 -> 2226 H+ + 1113 ADP + 2226 phosphate + 1113 GDP + 39 tRNA(Val), cytoplasmic + 30 tRNA(Ile), cytoplasmic + 51 tRNA(Leu), cytoplasmic + tRNA(Trp), cytoplasmic + 11 tRNA(Met), cytoplasmic + 3 tRNA(Cys), cytoplasmic + 13 tRNA(His), cytoplasmic + 16 tRNA(Tyr), cytoplasmic + 42 tRNA(Ala), cytoplasmic + 16 tRNA(Asn), cytoplasmic + 26 tRNA(Gln), cytoplasmic + 32 tRNA(Gly), cytoplasmic + 45 tRNA(Lys), cytoplasmic + 28 tRNA(Phe), cytoplasmic + 24 tRNA(Pro), cytoplasmic + 28 tRNA(Ser), cytoplasmic + 25 tRNA(Thr), cytoplasmic + 29 tRNA(Asp), cytoplasmic + KLMA 10670 peptide + 35 s_1583 + 62 s_1591  (cytoplasm)

14868. r_KLMA_10673_peptide_translation
   333 ATP + 666 H2O + 333 GTP + 11 Val-tRNA(Val) + 9 Ile-tRNA(Ile) + 13 Leu-tRNA(Leu) + Trp-tRNA(Trp) + 6 Met-tRNA(Met) + 5 Cys-tRNA(Cys) + 9 Tyr-tRNA(Tyr) + 3 Ala-tRNA(Ala) + 8 Asn-tRNA(Asn) + 8 Gln-tRNA(Gln) + 14 Gly-tRNA(Gly) + 17 Lys-tRNA(Lys) + 12 Phe-tRNA(Phe) + 6 Pro-tRNA(Pro) + 8 Ser-tRNA(Ser) + 5 Thr-tRNA(Thr) + 10 Asp-tRNA(Asp) + 8 s_0428 + 13 s_0748 -> 666 H+ + 333 ADP + 666 phosphate + 333 GDP + 11 tRNA(Val), cytoplasmic + 9 tRNA(Ile), cytoplasmic + 13 tRNA(Leu), cytoplasmic + tRNA(Trp), cytoplasmic + 6 tRNA(Met), cytoplasmic + 5 tRNA(Cys), cytoplasmic + 9 tRNA(Tyr), cytoplasmic + 3 tRNA(Ala), cytoplasmic + 8 tRNA(Asn), cytoplasmic + 8 tRNA(Gln), cytoplasmic + 14 tRNA(Gly), cytoplasmic + 17 tRNA(Lys), cytoplasmic + 12 tRNA(Phe), cytoplasmic + 6 tRNA(Pro), cytoplasmic + 8 tRNA(Ser), cytoplasmic + 5 tRNA(Thr), cytoplasmic + 10 tRNA(Asp), cytoplasmic + KLMA 10673 peptide + 8 s_1583 + 13 s_1591  (cytoplasm)

14869. r_KLMA_10677_peptide_translation
   891 ATP + 1782 H2O + 891 GTP + 33 Val-tRNA(Val) + 25 Ile-tRNA(Ile) + 38 Leu-tRNA(Leu) + 3 Trp-tRNA(Trp) + 3 Met-tRNA(Met) + 18 His-tRNA(His) + 16 Tyr-tRNA(Tyr) + 42 Ala-tRNA(Ala) + 18 Asn-tRNA(Asn) + 16 Gln-tRNA(Gln) + 42 Gly-tRNA(Gly) + 28 Lys-tRNA(Lys) + 28 Phe-tRNA(Phe) + 23 Pro-tRNA(Pro) + 28 Ser-tRNA(Ser) + 24 Thr-tRNA(Thr) + 25 Asp-tRNA(Asp) + 11 s_0428 + 24 s_0748 -> 1782 H+ + 891 ADP + 1782 phosphate + 891 GDP + 33 tRNA(Val), cytoplasmic + 25 tRNA(Ile), cytoplasmic + 38 tRNA(Leu), cytoplasmic + 3 tRNA(Trp), cytoplasmic + 3 tRNA(Met), cytoplasmic + 18 tRNA(His), cytoplasmic + 16 tRNA(Tyr), cytoplasmic + 42 tRNA(Ala), cytoplasmic + 18 tRNA(Asn), cytoplasmic + 16 tRNA(Gln), cytoplasmic + 42 tRNA(Gly), cytoplasmic + 28 tRNA(Lys), cytoplasmic + 28 tRNA(Phe), cytoplasmic + 23 tRNA(Pro), cytoplasmic + 28 tRNA(Ser), cytoplasmic + 24 tRNA(Thr), cytoplasmic + 25 tRNA(Asp), cytoplasmic + KLMA 10677 peptide + 11 s_1583 + 24 s_1591  (cytoplasm)

14870. r_KLMA_10678_peptide_translation
   2695 ATP + 5390 H2O + 2695 GTP + 88 Val-tRNA(Val) + 123 Ile-tRNA(Ile) + 152 Leu-tRNA(Leu) + 14 Trp-tRNA(Trp) + 41 Met-tRNA(Met) + 12 Cys-tRNA(Cys) + 17 His-tRNA(His) + 46 Tyr-tRNA(Tyr) + 86 Ala-tRNA(Ala) + 72 Asn-tRNA(Asn) + 41 Gln-tRNA(Gln) + 67 Gly-tRNA(Gly) + 81 Lys-tRNA(Lys) + 60 Phe-tRNA(Phe) + 49 Pro-tRNA(Pro) + 99 Ser-tRNA(Ser) + 75 Thr-tRNA(Thr) + 72 Asp-tRNA(Asp) + 63 s_0428 + 89 s_0748 -> 5390 H+ + 2695 ADP + 5390 phosphate + 2695 GDP + 88 tRNA(Val), cytoplasmic + 123 tRNA(Ile), cytoplasmic + 152 tRNA(Leu), cytoplasmic + 14 tRNA(Trp), cytoplasmic + 41 tRNA(Met), cytoplasmic + 12 tRNA(Cys), cytoplasmic + 17 tRNA(His), cytoplasmic + 46 tRNA(Tyr), cytoplasmic + 86 tRNA(Ala), cytoplasmic + 72 tRNA(Asn), cytoplasmic + 41 tRNA(Gln), cytoplasmic + 67 tRNA(Gly), cytoplasmic + 81 tRNA(Lys), cytoplasmic + 60 tRNA(Phe), cytoplasmic + 49 tRNA(Pro), cytoplasmic + 99 tRNA(Ser), cytoplasmic + 75 tRNA(Thr), cytoplasmic + 72 tRNA(Asp), cytoplasmic + KLMA 10678 peptide + 63 s_1583 + 89 s_1591  (cytoplasm)

14871. r_KLMA_10682_peptide_translation
   641 ATP + 1282 H2O + 641 GTP + 22 Val-tRNA(Val) + 18 Ile-tRNA(Ile) + 24 Leu-tRNA(Leu) + 2 Trp-tRNA(Trp) + 8 Met-tRNA(Met) + 4 Cys-tRNA(Cys) + 7 His-tRNA(His) + 12 Tyr-tRNA(Tyr) + 36 Ala-tRNA(Ala) + 10 Asn-tRNA(Asn) + 12 Gln-tRNA(Gln) + 28 Gly-tRNA(Gly) + 23 Lys-tRNA(Lys) + 11 Phe-tRNA(Phe) + 13 Pro-tRNA(Pro) + 17 Ser-tRNA(Ser) + 23 Thr-tRNA(Thr) + 16 Asp-tRNA(Asp) + 9 s_0428 + 25 s_0748 -> 1282 H+ + 641 ADP + 1282 phosphate + 641 GDP + 22 tRNA(Val), cytoplasmic + 18 tRNA(Ile), cytoplasmic + 24 tRNA(Leu), cytoplasmic + 2 tRNA(Trp), cytoplasmic + 8 tRNA(Met), cytoplasmic + 4 tRNA(Cys), cytoplasmic + 7 tRNA(His), cytoplasmic + 12 tRNA(Tyr), cytoplasmic + 36 tRNA(Ala), cytoplasmic + 10 tRNA(Asn), cytoplasmic + 12 tRNA(Gln), cytoplasmic + 28 tRNA(Gly), cytoplasmic + 23 tRNA(Lys), cytoplasmic + 11 tRNA(Phe), cytoplasmic + 13 tRNA(Pro), cytoplasmic + 17 tRNA(Ser), cytoplasmic + 23 tRNA(Thr), cytoplasmic + 16 tRNA(Asp), cytoplasmic + KLMA 10682 peptide + 9 s_1583 + 25 s_1591  (cytoplasm)

14872. r_KLMA_10683_peptide_translation
   661 ATP + 1322 H2O + 661 GTP + 23 Val-tRNA(Val) + 23 Ile-tRNA(Ile) + 40 Leu-tRNA(Leu) + 5 Trp-tRNA(Trp) + 3 Met-tRNA(Met) + 2 Cys-tRNA(Cys) + 8 His-tRNA(His) + 12 Tyr-tRNA(Tyr) + 19 Ala-tRNA(Ala) + 18 Asn-tRNA(Asn) + 12 Gln-tRNA(Gln) + 20 Gly-tRNA(Gly) + 25 Lys-tRNA(Lys) + 16 Phe-tRNA(Phe) + 17 Pro-tRNA(Pro) + 14 Ser-tRNA(Ser) + 16 Thr-tRNA(Thr) + 18 Asp-tRNA(Asp) + 12 s_0428 + 27 s_0748 -> 1322 H+ + 661 ADP + 1322 phosphate + 661 GDP + 23 tRNA(Val), cytoplasmic + 23 tRNA(Ile), cytoplasmic + 40 tRNA(Leu), cytoplasmic + 5 tRNA(Trp), cytoplasmic + 3 tRNA(Met), cytoplasmic + 2 tRNA(Cys), cytoplasmic + 8 tRNA(His), cytoplasmic + 12 tRNA(Tyr), cytoplasmic + 19 tRNA(Ala), cytoplasmic + 18 tRNA(Asn), cytoplasmic + 12 tRNA(Gln), cytoplasmic + 20 tRNA(Gly), cytoplasmic + 25 tRNA(Lys), cytoplasmic + 16 tRNA(Phe), cytoplasmic + 17 tRNA(Pro), cytoplasmic + 14 tRNA(Ser), cytoplasmic + 16 tRNA(Thr), cytoplasmic + 18 tRNA(Asp), cytoplasmic + KLMA 10683 peptide + 12 s_1583 + 27 s_1591  (cytoplasm)

14873. r_KLMA_10684_peptide_translation
   621 ATP + 1242 H2O + 621 GTP + 24 Val-tRNA(Val) + 16 Ile-tRNA(Ile) + 33 Leu-tRNA(Leu) + 7 Trp-tRNA(Trp) + 11 Met-tRNA(Met) + 5 Cys-tRNA(Cys) + 6 His-tRNA(His) + 16 Tyr-tRNA(Tyr) + 22 Ala-tRNA(Ala) + 10 Asn-tRNA(Asn) + 11 Gln-tRNA(Gln) + 18 Gly-tRNA(Gly) + 6 Lys-tRNA(Lys) + 16 Phe-tRNA(Phe) + 14 Pro-tRNA(Pro) + 28 Ser-tRNA(Ser) + 29 Thr-tRNA(Thr) + 12 Asp-tRNA(Asp) + 15 s_0428 + 11 s_0748 -> 1242 H+ + 621 ADP + 1242 phosphate + 621 GDP + 24 tRNA(Val), cytoplasmic + 16 tRNA(Ile), cytoplasmic + 33 tRNA(Leu), cytoplasmic + 7 tRNA(Trp), cytoplasmic + 11 tRNA(Met), cytoplasmic + 5 tRNA(Cys), cytoplasmic + 6 tRNA(His), cytoplasmic + 16 tRNA(Tyr), cytoplasmic + 22 tRNA(Ala), cytoplasmic + 10 tRNA(Asn), cytoplasmic + 11 tRNA(Gln), cytoplasmic + 18 tRNA(Gly), cytoplasmic + 6 tRNA(Lys), cytoplasmic + 16 tRNA(Phe), cytoplasmic + 14 tRNA(Pro), cytoplasmic + 28 tRNA(Ser), cytoplasmic + 29 tRNA(Thr), cytoplasmic + 12 tRNA(Asp), cytoplasmic + KLMA 10684 peptide + 15 s_1583 + 11 s_1591  (cytoplasm)

14874. r_KLMA_10689_peptide_translation
   571 ATP + 1142 H2O + 571 GTP + 13 Val-tRNA(Val) + 20 Ile-tRNA(Ile) + 32 Leu-tRNA(Leu) + Trp-tRNA(Trp) + 4 Met-tRNA(Met) + 2 Cys-tRNA(Cys) + 6 His-tRNA(His) + 6 Tyr-tRNA(Tyr) + 14 Ala-tRNA(Ala) + 20 Asn-tRNA(Asn) + 23 Gln-tRNA(Gln) + 9 Gly-tRNA(Gly) + 19 Lys-tRNA(Lys) + 14 Phe-tRNA(Phe) + 3 Pro-tRNA(Pro) + 24 Ser-tRNA(Ser) + 17 Thr-tRNA(Thr) + 14 Asp-tRNA(Asp) + 14 s_0428 + 30 s_0748 -> 1142 H+ + 571 ADP + 1142 phosphate + 571 GDP + 13 tRNA(Val), cytoplasmic + 20 tRNA(Ile), cytoplasmic + 32 tRNA(Leu), cytoplasmic + tRNA(Trp), cytoplasmic + 4 tRNA(Met), cytoplasmic + 2 tRNA(Cys), cytoplasmic + 6 tRNA(His), cytoplasmic + 6 tRNA(Tyr), cytoplasmic + 14 tRNA(Ala), cytoplasmic + 20 tRNA(Asn), cytoplasmic + 23 tRNA(Gln), cytoplasmic + 9 tRNA(Gly), cytoplasmic + 19 tRNA(Lys), cytoplasmic + 14 tRNA(Phe), cytoplasmic + 3 tRNA(Pro), cytoplasmic + 24 tRNA(Ser), cytoplasmic + 17 tRNA(Thr), cytoplasmic + 14 tRNA(Asp), cytoplasmic + KLMA 10689 peptide + 14 s_1583 + 30 s_1591  (cytoplasm)

14875. r_KLMA_10692_peptide_translation
   761 ATP + 1522 H2O + 761 GTP + 24 Val-tRNA(Val) + 27 Ile-tRNA(Ile) + 31 Leu-tRNA(Leu) + 3 Trp-tRNA(Trp) + 9 Met-tRNA(Met) + Cys-tRNA(Cys) + 9 His-tRNA(His) + 15 Tyr-tRNA(Tyr) + 23 Ala-tRNA(Ala) + 21 Asn-tRNA(Asn) + 15 Gln-tRNA(Gln) + 17 Gly-tRNA(Gly) + 32 Lys-tRNA(Lys) + 15 Phe-tRNA(Phe) + 19 Pro-tRNA(Pro) + 32 Ser-tRNA(Ser) + 27 Thr-tRNA(Thr) + 26 Asp-tRNA(Asp) + 18 s_0428 + 16 s_0748 -> 1522 H+ + 761 ADP + 1522 phosphate + 761 GDP + 24 tRNA(Val), cytoplasmic + 27 tRNA(Ile), cytoplasmic + 31 tRNA(Leu), cytoplasmic + 3 tRNA(Trp), cytoplasmic + 9 tRNA(Met), cytoplasmic + tRNA(Cys), cytoplasmic + 9 tRNA(His), cytoplasmic + 15 tRNA(Tyr), cytoplasmic + 23 tRNA(Ala), cytoplasmic + 21 tRNA(Asn), cytoplasmic + 15 tRNA(Gln), cytoplasmic + 17 tRNA(Gly), cytoplasmic + 32 tRNA(Lys), cytoplasmic + 15 tRNA(Phe), cytoplasmic + 19 tRNA(Pro), cytoplasmic + 32 tRNA(Ser), cytoplasmic + 27 tRNA(Thr), cytoplasmic + 26 tRNA(Asp), cytoplasmic + KLMA 10692 peptide + 18 s_1583 + 16 s_1591  (cytoplasm)

14876. r_KLMA_10695_peptide_translation
   1091 ATP + 2182 H2O + 1091 GTP + 43 Val-tRNA(Val) + 25 Ile-tRNA(Ile) + 58 Leu-tRNA(Leu) + 7 Trp-tRNA(Trp) + 10 Met-tRNA(Met) + 3 Cys-tRNA(Cys) + 6 His-tRNA(His) + 21 Tyr-tRNA(Tyr) + 48 Ala-tRNA(Ala) + 23 Asn-tRNA(Asn) + 22 Gln-tRNA(Gln) + 30 Gly-tRNA(Gly) + 39 Lys-tRNA(Lys) + 23 Phe-tRNA(Phe) + 30 Pro-tRNA(Pro) + 41 Ser-tRNA(Ser) + 39 Thr-tRNA(Thr) + 27 Asp-tRNA(Asp) + 24 s_0428 + 26 s_0748 -> 2182 H+ + 1091 ADP + 2182 phosphate + 1091 GDP + 43 tRNA(Val), cytoplasmic + 25 tRNA(Ile), cytoplasmic + 58 tRNA(Leu), cytoplasmic + 7 tRNA(Trp), cytoplasmic + 10 tRNA(Met), cytoplasmic + 3 tRNA(Cys), cytoplasmic + 6 tRNA(His), cytoplasmic + 21 tRNA(Tyr), cytoplasmic + 48 tRNA(Ala), cytoplasmic + 23 tRNA(Asn), cytoplasmic + 22 tRNA(Gln), cytoplasmic + 30 tRNA(Gly), cytoplasmic + 39 tRNA(Lys), cytoplasmic + 23 tRNA(Phe), cytoplasmic + 30 tRNA(Pro), cytoplasmic + 41 tRNA(Ser), cytoplasmic + 39 tRNA(Thr), cytoplasmic + 27 tRNA(Asp), cytoplasmic + KLMA 10695 peptide + 24 s_1583 + 26 s_1591  (cytoplasm)

14877. r_KLMA_10705_peptide_translation
   445 ATP + 890 H2O + 445 GTP + 20 Val-tRNA(Val) + 18 Ile-tRNA(Ile) + 20 Leu-tRNA(Leu) + Trp-tRNA(Trp) + 2 Met-tRNA(Met) + Cys-tRNA(Cys) + 5 His-tRNA(His) + 9 Tyr-tRNA(Tyr) + 12 Ala-tRNA(Ala) + 11 Asn-tRNA(Asn) + 12 Gln-tRNA(Gln) + 12 Gly-tRNA(Gly) + 18 Lys-tRNA(Lys) + 10 Phe-tRNA(Phe) + 11 Pro-tRNA(Pro) + 23 Ser-tRNA(Ser) + 9 Thr-tRNA(Thr) + 14 Asp-tRNA(Asp) + s_0428 + 13 s_0748 -> 890 H+ + 445 ADP + 890 phosphate + 445 GDP + 20 tRNA(Val), cytoplasmic + 18 tRNA(Ile), cytoplasmic + 20 tRNA(Leu), cytoplasmic + tRNA(Trp), cytoplasmic + 2 tRNA(Met), cytoplasmic + tRNA(Cys), cytoplasmic + 5 tRNA(His), cytoplasmic + 9 tRNA(Tyr), cytoplasmic + 12 tRNA(Ala), cytoplasmic + 11 tRNA(Asn), cytoplasmic + 12 tRNA(Gln), cytoplasmic + 12 tRNA(Gly), cytoplasmic + 18 tRNA(Lys), cytoplasmic + 10 tRNA(Phe), cytoplasmic + 11 tRNA(Pro), cytoplasmic + 23 tRNA(Ser), cytoplasmic + 9 tRNA(Thr), cytoplasmic + 14 tRNA(Asp), cytoplasmic + KLMA 10705 peptide + s_1583 + 13 s_1591  (cytoplasm)

14878. r_KLMA_10707_peptide_translation
   903 ATP + 1806 H2O + 903 GTP + 32 Val-tRNA(Val) + 21 Ile-tRNA(Ile) + 41 Leu-tRNA(Leu) + 12 Trp-tRNA(Trp) + 13 Met-tRNA(Met) + 2 Cys-tRNA(Cys) + 15 His-tRNA(His) + 16 Tyr-tRNA(Tyr) + 25 Ala-tRNA(Ala) + 21 Asn-tRNA(Asn) + 17 Gln-tRNA(Gln) + 29 Gly-tRNA(Gly) + 22 Lys-tRNA(Lys) + 20 Phe-tRNA(Phe) + 22 Pro-tRNA(Pro) + 35 Ser-tRNA(Ser) + 15 Thr-tRNA(Thr) + 40 Asp-tRNA(Asp) + 25 s_0428 + 28 s_0748 -> 1806 H+ + 903 ADP + 1806 phosphate + 903 GDP + 32 tRNA(Val), cytoplasmic + 21 tRNA(Ile), cytoplasmic + 41 tRNA(Leu), cytoplasmic + 12 tRNA(Trp), cytoplasmic + 13 tRNA(Met), cytoplasmic + 2 tRNA(Cys), cytoplasmic + 15 tRNA(His), cytoplasmic + 16 tRNA(Tyr), cytoplasmic + 25 tRNA(Ala), cytoplasmic + 21 tRNA(Asn), cytoplasmic + 17 tRNA(Gln), cytoplasmic + 29 tRNA(Gly), cytoplasmic + 22 tRNA(Lys), cytoplasmic + 20 tRNA(Phe), cytoplasmic + 22 tRNA(Pro), cytoplasmic + 35 tRNA(Ser), cytoplasmic + 15 tRNA(Thr), cytoplasmic + 40 tRNA(Asp), cytoplasmic + KLMA 10707 peptide + 25 s_1583 + 28 s_1591  (cytoplasm)

14879. r_KLMA_10710_peptide_translation
   2415 ATP + 4830 H2O + 2415 GTP + 80 Val-tRNA(Val) + 90 Ile-tRNA(Ile) + 133 Leu-tRNA(Leu) + 13 Trp-tRNA(Trp) + 37 Met-tRNA(Met) + 15 Cys-tRNA(Cys) + 25 His-tRNA(His) + 35 Tyr-tRNA(Tyr) + 92 Ala-tRNA(Ala) + 38 Asn-tRNA(Asn) + 38 Gln-tRNA(Gln) + 72 Gly-tRNA(Gly) + 79 Lys-tRNA(Lys) + 66 Phe-tRNA(Phe) + 62 Pro-tRNA(Pro) + 82 Ser-tRNA(Ser) + 64 Thr-tRNA(Thr) + 67 Asp-tRNA(Asp) + 44 s_0428 + 75 s_0748 -> 4830 H+ + 2415 ADP + 4830 phosphate + 2415 GDP + 80 tRNA(Val), cytoplasmic + 90 tRNA(Ile), cytoplasmic + 133 tRNA(Leu), cytoplasmic + 13 tRNA(Trp), cytoplasmic + 37 tRNA(Met), cytoplasmic + 15 tRNA(Cys), cytoplasmic + 25 tRNA(His), cytoplasmic + 35 tRNA(Tyr), cytoplasmic + 92 tRNA(Ala), cytoplasmic + 38 tRNA(Asn), cytoplasmic + 38 tRNA(Gln), cytoplasmic + 72 tRNA(Gly), cytoplasmic + 79 tRNA(Lys), cytoplasmic + 66 tRNA(Phe), cytoplasmic + 62 tRNA(Pro), cytoplasmic + 82 tRNA(Ser), cytoplasmic + 64 tRNA(Thr), cytoplasmic + 67 tRNA(Asp), cytoplasmic + KLMA 10710 peptide + 44 s_1583 + 75 s_1591  (cytoplasm)

14880. r_KLMA_10712_peptide_translation
   1285 ATP + 2570 H2O + 1285 GTP + 58 Val-tRNA(Val) + 43 Ile-tRNA(Ile) + 45 Leu-tRNA(Leu) + Trp-tRNA(Trp) + 12 Met-tRNA(Met) + 4 His-tRNA(His) + 8 Tyr-tRNA(Tyr) + 67 Ala-tRNA(Ala) + 27 Asn-tRNA(Asn) + 30 Gln-tRNA(Gln) + 45 Gly-tRNA(Gly) + 53 Lys-tRNA(Lys) + 21 Phe-tRNA(Phe) + 24 Pro-tRNA(Pro) + 42 Ser-tRNA(Ser) + 39 Thr-tRNA(Thr) + 40 Asp-tRNA(Asp) + 31 s_0428 + 52 s_0748 -> 2570 H+ + 1285 ADP + 2570 phosphate + 1285 GDP + 58 tRNA(Val), cytoplasmic + 43 tRNA(Ile), cytoplasmic + 45 tRNA(Leu), cytoplasmic + tRNA(Trp), cytoplasmic + 12 tRNA(Met), cytoplasmic + 4 tRNA(His), cytoplasmic + 8 tRNA(Tyr), cytoplasmic + 67 tRNA(Ala), cytoplasmic + 27 tRNA(Asn), cytoplasmic + 30 tRNA(Gln), cytoplasmic + 45 tRNA(Gly), cytoplasmic + 53 tRNA(Lys), cytoplasmic + 21 tRNA(Phe), cytoplasmic + 24 tRNA(Pro), cytoplasmic + 42 tRNA(Ser), cytoplasmic + 39 tRNA(Thr), cytoplasmic + 40 tRNA(Asp), cytoplasmic + KLMA 10712 peptide + 31 s_1583 + 52 s_1591  (cytoplasm)

14881. r_KLMA_10714_peptide_translation
   637 ATP + 1274 H2O + 637 GTP + 27 Val-tRNA(Val) + 20 Ile-tRNA(Ile) + 28 Leu-tRNA(Leu) + 3 Trp-tRNA(Trp) + 12 Met-tRNA(Met) + 8 Cys-tRNA(Cys) + 10 His-tRNA(His) + 19 Tyr-tRNA(Tyr) + 13 Ala-tRNA(Ala) + 16 Asn-tRNA(Asn) + 11 Gln-tRNA(Gln) + 19 Gly-tRNA(Gly) + 15 Lys-tRNA(Lys) + 13 Phe-tRNA(Phe) + 13 Pro-tRNA(Pro) + 21 Ser-tRNA(Ser) + 13 Thr-tRNA(Thr) + 21 Asp-tRNA(Asp) + 14 s_0428 + 22 s_0748 -> 1274 H+ + 637 ADP + 1274 phosphate + 637 GDP + 27 tRNA(Val), cytoplasmic + 20 tRNA(Ile), cytoplasmic + 28 tRNA(Leu), cytoplasmic + 3 tRNA(Trp), cytoplasmic + 12 tRNA(Met), cytoplasmic + 8 tRNA(Cys), cytoplasmic + 10 tRNA(His), cytoplasmic + 19 tRNA(Tyr), cytoplasmic + 13 tRNA(Ala), cytoplasmic + 16 tRNA(Asn), cytoplasmic + 11 tRNA(Gln), cytoplasmic + 19 tRNA(Gly), cytoplasmic + 15 tRNA(Lys), cytoplasmic + 13 tRNA(Phe), cytoplasmic + 13 tRNA(Pro), cytoplasmic + 21 tRNA(Ser), cytoplasmic + 13 tRNA(Thr), cytoplasmic + 21 tRNA(Asp), cytoplasmic + KLMA 10714 peptide + 14 s_1583 + 22 s_1591  (cytoplasm)

14882. r_KLMA_10717_peptide_translation
   323 ATP + 646 H2O + 323 GTP + 16 Val-tRNA(Val) + 16 Ile-tRNA(Ile) + 21 Leu-tRNA(Leu) + 4 Met-tRNA(Met) + 6 Cys-tRNA(Cys) + 6 Tyr-tRNA(Tyr) + 21 Ala-tRNA(Ala) + 2 Asn-tRNA(Asn) + 6 Gln-tRNA(Gln) + 22 Gly-tRNA(Gly) + 3 Lys-tRNA(Lys) + 9 Phe-tRNA(Phe) + 5 Pro-tRNA(Pro) + 8 Ser-tRNA(Ser) + 7 Thr-tRNA(Thr) + 4 Asp-tRNA(Asp) + 4 s_0428 + s_0748 -> 646 H+ + 323 ADP + 646 phosphate + 323 GDP + 16 tRNA(Val), cytoplasmic + 16 tRNA(Ile), cytoplasmic + 21 tRNA(Leu), cytoplasmic + 4 tRNA(Met), cytoplasmic + 6 tRNA(Cys), cytoplasmic + 6 tRNA(Tyr), cytoplasmic + 21 tRNA(Ala), cytoplasmic + 2 tRNA(Asn), cytoplasmic + 6 tRNA(Gln), cytoplasmic + 22 tRNA(Gly), cytoplasmic + 3 tRNA(Lys), cytoplasmic + 9 tRNA(Phe), cytoplasmic + 5 tRNA(Pro), cytoplasmic + 8 tRNA(Ser), cytoplasmic + 7 tRNA(Thr), cytoplasmic + 4 tRNA(Asp), cytoplasmic + KLMA 10717 peptide + 4 s_1583 + s_1591  (cytoplasm)

14883. r_KLMA_10731_peptide_translation
   537 ATP + 1074 H2O + 537 GTP + 21 Val-tRNA(Val) + 15 Ile-tRNA(Ile) + 27 Leu-tRNA(Leu) + 3 Trp-tRNA(Trp) + 6 Met-tRNA(Met) + 2 Cys-tRNA(Cys) + 5 His-tRNA(His) + 9 Tyr-tRNA(Tyr) + 24 Ala-tRNA(Ala) + 6 Asn-tRNA(Asn) + 6 Gln-tRNA(Gln) + 28 Gly-tRNA(Gly) + 20 Lys-tRNA(Lys) + 8 Phe-tRNA(Phe) + 6 Pro-tRNA(Pro) + 15 Ser-tRNA(Ser) + 13 Thr-tRNA(Thr) + 17 Asp-tRNA(Asp) + 16 s_0428 + 21 s_0748 -> 1074 H+ + 537 ADP + 1074 phosphate + 537 GDP + 21 tRNA(Val), cytoplasmic + 15 tRNA(Ile), cytoplasmic + 27 tRNA(Leu), cytoplasmic + 3 tRNA(Trp), cytoplasmic + 6 tRNA(Met), cytoplasmic + 2 tRNA(Cys), cytoplasmic + 5 tRNA(His), cytoplasmic + 9 tRNA(Tyr), cytoplasmic + 24 tRNA(Ala), cytoplasmic + 6 tRNA(Asn), cytoplasmic + 6 tRNA(Gln), cytoplasmic + 28 tRNA(Gly), cytoplasmic + 20 tRNA(Lys), cytoplasmic + 8 tRNA(Phe), cytoplasmic + 6 tRNA(Pro), cytoplasmic + 15 tRNA(Ser), cytoplasmic + 13 tRNA(Thr), cytoplasmic + 17 tRNA(Asp), cytoplasmic + KLMA 10731 peptide + 16 s_1583 + 21 s_1591  (cytoplasm)